menaquinol-8 biosynthesis in an organism or community that the file does not name
Subsystem of bsubtilis (hollowjellyfish0405/GEM-Analysis-gapseq-AlphaGEM-Zebrafish), a genome-scale metabolic model of an organism or community that the file does not name. It holds 3 reactions and 1 gene.

1. rxn04674, EC 2.1.1.163
   S-Adenosyl-L-methionine + Demethylphylloquinone → H+ + S-Adenosyl-homocysteine + Vitamin K1  (cytosol)
   Genes: sp_P31113_P31113

2. S-adenosylmethione:2-demthylmenaquinole methyltransferase (menaquinone 8), EC 2.1.1.163
   S-Adenosyl-L-methionine + 2-Demethylmenaquinol 8 → H+ + S-Adenosyl-homocysteine + Menaquinol 8  (cytosol)
   Genes: sp_P31113_P31113

3. RXN-9220, EC 2.1.1.163
   S-Adenosyl-L-methionine + 2-[(2E,6E,10E,14E,18E)-3,7,11,15,19,23-hexamethyltetracosa-2,6,10,14,18,22-hexaen-1-yl]naphthalene-1,4-diol → H+ + S-Adenosyl-homocysteine + Menaquinol6  (cytosol)
   Genes: sp_P31113_P31113